One subsystem of C_leptum (behzadk/ParaGEM), a genome-scale metabolic model of an organism or community that the file does not name: 5 reactions and 5 genes.
The model file names no subsystems; reactions are grouped by the subsystem or pathway that their identifiers have in BiGG, VMH, KEGG or MetaCyc, so a group may be only a fragment of its pathway.

reaction | equation | compartment | EC | gene rule | PMID
Calcium transport via ABC system | ATP [cytosol] + H2O [cytosol] + Calcium [extracellular space] → ADP [cytosol] + Calcium [cytosol] + H+ [cytosol] + Phosphate [cytosol] | several | 3.6.3.8 | EDO61942_1 | -
NAD transhydrogenase | NAD+ + NADPH → NADH + NADP+ | cytosol | 1.6.1.3 | EDO59746_1 | -
Tetrathionate Dehydrogenase Demethylmenaquinol 8 periplasm | 2-Demethylmenaquinol 8 [cytosol] + Tetrathionate [periplasm] → 2-Demethylmenaquinone 8 [cytosol] + 2 H+ [periplasm] + 2 Thiosulfate [periplasm] | several | - | - | -
Thiosulfate Dehydrogenase ubiquinone 8  periplasm | Ubiquinol-8 [cytosol] + 2 H+ [periplasm] + Thiosulfate [periplasm] → 2 H+ [cytosol] + Ubiquinone-8 [cytosol] + Hydrogen sulfide [periplasm] + Sulfite [periplasm] | several | - | - | -
Thioredoxin reductase (NADPH) | H+ + NADPH + Oxidized thioredoxin → NADP+ + Reduced thioredoxin | cytosol | 1.8.1.9 | EDO60124_1 or EDO62574_1 or (EDO60125_1 and EDO62574_1) | -

Subsystem: Oxidative Phosphorylation